One subsystem of SRR9219862.asm1 (Gibbons-Lab/2021_microbiome_course_data), a genome-scale metabolic model of an organism or community that the file does not name: 5 reactions and 2 genes.
The model file names no subsystems; reactions are grouped by the subsystem or pathway that their identifiers have in BiGG, VMH, KEGG or MetaCyc, so a group may be only a fragment of its pathway.

reaction | equation | compartment | EC | gene rule | PMID
Beta ureidopropionase | 3-Ureidoisobutyrate + H2O + 2 H+ => L-3-Amino-isobutanoate + CO2 + Ammonium | cytosol | - | - | -
Urate oxidase | H2O + O2 + Urate => 5-Hydroxyisourate + Hydrogen peroxide + H+ | cytosol | 1.7.3.3 | k141_821_5 | -
Hydroxyisourate hydrolase | 5-Hydroxyisourate + H2O <=> 5-Hydroxy-2-oxo-4-ureido-2,5-dihydro-1H-imidazole-5-carboxylate | cytosol | 3.5.2.17 | k141_298_52 | -
2 oxo 4 hydroxy 4 carboxy 5 ureidoimidazoline decarboxylase  alltn R producing | 5-Hydroxy-2-oxo-4-ureido-2,5-dihydro-1H-imidazole-5-carboxylate + H+ => Allantoin + CO2 | cytosol | - | none (spontaneous) | -
Allantoin racemase | Allantoin (alltn__R_c) <=> Allantoin (alltn_c) | cytosol | - | - | -

Subsystem: Alternate Carbon and Nitrogen source, Nucleotide Metabolism